A KEGG organism pathway
Organism: Haemophilus parainfluenzae (Prokaryotes > Bacteria > other Gammaproteobacteria > Haemophilus)
Projected from a reference pathway through KEGG orthologs, so not all of it need apply to this organism.

[Reaction sequence 1 (genes listed for only part of it)]
Step 1: Nitrate => Nitrite. Nitrite + Acceptor + H2O <=> Nitrate + Reduced acceptor (R00798, EC 1.7.99.-). Catalysed by nitrate reductase (cytochrome): PARA_09930; nitrate reductase (cytochrome), electron transfer subunit: PARA_09900.
* Alternative to step 1: Nitrate => Nitrite. 2 Ferrocytochrome + Nitrate <=> 2 Ferricytochrome + Nitrite + H2O (R03071, EC 1.9.6.1). Catalysed by nitrate reductase (cytochrome): PARA_09930.
Step 2: Nitrite => Nitric oxide. Nitric oxide + H2O + Ferricytochrome c <=> Nitrite + Ferrocytochrome c + H+ (R00783, EC 1.7.2.1). Catalysed by nitrite reductase (NO-forming): PARA_18490. Alternatively: Nitric oxide + H2O + Oxidized azurin <=> Nitrite + Reduced azurin + H+ (R00785, EC 1.7.2.1). Catalysed by nitrite reductase (NO-forming): PARA_18490.
Step 3: Nitric oxide => Nitrous oxide. 2 Nitric oxide + 2 Ferrocytochrome c + 2 H+ <=> Nitrous oxide + 2 Ferricytochrome c + H2O (R00294, EC 1.7.2.5). Catalysed by nitric oxide reductase subunit B: norB (PARA_00150).
Step 4: Nitrous oxide => Nitrogen. Reaction R02804. No gene is listed for this step.

[Further reactions]
* Nitrite => Ammonia. Ammonia + 2 H2O + 6 Ferricytochrome c <=> Nitrite + 6 Ferrocytochrome c + 6 H+ (R05712, EC 1.7.2.2). Catalysed by nitrite reductase (cytochrome c-552): PARA_00800.

Name of this pathway: Nitrogen cycle - Haemophilus parainfluenzae
KEGG pathway hpr01310
Class: Pathway map
